One subsystem of YL27 (AGStecher/OMM12-Resource), a genome-scale metabolic model of an organism or community that the file does not name: 6 reactions and 3 genes.

1. fumarate reductase, EC 1.3.5.1
   Fumarate + Menaquinol 8 => Succinate + Menaquinone 8  (cytosol)
   Genes: QQR07851_1 and (QQR08270_1 or QQR10396_1)

2. fumarate reductase complex (i.e. FRD, involved in anaerobic respiration, repressed in aerobic respiration), EC 1.3.5.1
   Succinate + Ubiquinone-8 => Fumarate + Ubiquinol-8  (cytosol)
   Genes: QQR08270_1 or QQR10396_1

3. fumarate reductase, EC 1.3.5.1
   Fumarate + 2-Demethylmenaquinol 8 => Succinate + 2-Demethylmenaquinone 8  (cytosol)
   Genes: QQR07851_1 and (QQR08270_1 or QQR10396_1)

4. Succinic dehydrogenase, EC 1.3.5.1
   Succinate + Ubiquinone-6 => Fumarate + Ubiquinol-6  (cytosol)
   Genes: QQR08270_1 or QQR10396_1

5. succinate dehydrogenase (menaquinol 7:0 proton), EC 1.3.5.1
   Fumarate [cytosol] + mql7 [extracellular space] <=> Succinate [cytosol] + Menaquinone 7 [extracellular space]
   Genes: QQR07851_1 and (QQR08270_1 or QQR10396_1)

6. succinate dehydrogenase (methylmenaquinol 7: 0proton), EC 1.3.5.1
   Fumarate [cytosol] + methymenaquinol 7 [extracellular space] => Succinate [cytosol] + methylmenaquinone 7 [extracellular space]
   Genes: QQR07851_1 and (QQR08270_1 or QQR10396_1)

Genes: QQR07851_1, QQR08270_1, QQR10396_1

Subsystem: NADH to fumarate electron transfer